One subsystem of GCF_964246095.1 (pascalaldo/bigg_models_data), a genome-scale metabolic model of an organism or community that the file does not name: 31 reactions and 26 genes.
The model file names no subsystems; reactions are grouped by the subsystem or pathway that their identifiers have in BiGG, VMH, KEGG or MetaCyc, so a group may be only a fragment of its pathway.

- (R)-3-Hydroxyoctanoyl-[acyl-carrier protein] → H2O + Trans-Oct-2-enoyl-[acyl-carrier protein] in the cytosol. 3-hydroxyacyl-[acyl-carrier-protein] dehydratase (n-C8:0) (EC 2.3.1.-, 2.3.1.85, 2.3.1.86, 4.2.1.58, 4.2.1.59, 4.2.1.61), encoded by CLOINNGCF_964246095_03515. KEGG R04537; MetaNetX MNXR94888.
- H+ + Nicotinamide adenine dinucleotide - reduced + Trans-Oct-2-enoyl-[acyl-carrier protein] → Nicotinamide adenine dinucleotide + Octanoyl-ACP (n-C8:0ACP) in the cytosol. Enoyl-[acyl-carrier-protein] reductase (NADH) (n-C8:0) (EC 2.3.1.-), encoded by CLOINNGCF_964246095_03540. MetaNetX MNXR97867.
- H2O + Octanoyl-ACP (n-C8:0ACP) → Acyl carrier protein + H+ + Octanoate (n-C8:0) in the cytosol. Fatty-acyl-ACP hydrolase (EC 3.1.2.21), no gene assigned. MetaNetX MNXR99125.
- Acyl carrier protein + ATP + Hexadecenoate (n-C16:1) → AMP + Cis-hexadec-9-enoyl-[acyl-carrier protein] (n-C16:1) + Diphosphate in the cytosol. Acyl-[acyl-carrier-protein] synthetase  (n-C16:1), no gene assigned. MetaNetX MNXR95143.
- Acyl carrier protein + ATP + Dodecanoate (n-C12:0) → AMP + Dodecanoyl-ACP (n-C12:0ACP) + Diphosphate in the cytosol. Acyl-[acyl-carrier-protein] synthetase  (n-C12:0) (EC 6.2.1.), no gene assigned. MetaNetX MNXR95146.
- 2 D-Alanine + ATP ⇌ ADP + D-Alanyl-D-alanine + H+ + Phosphate in the cytosol. D-alanine-D-alanine ligase (reversible) (EC 6.3.2.4), encoded by CLOINNGCF_964246095_14010 or CLOINNGCF_964246095_16145. Rhea 11224, 11225; KEGG R01150; MetaNetX MNXR95678.
- D-Alanyl-D-alanine + ATP + UDP-N-acetylmuramoyl-L-alanyl-D-gamma-glutamyl-meso-2,6-diaminopimelate → ADP + H+ + Phosphate + UDP-N-acetylmuramoyl-L-alanyl-D-glutamyl-meso-2,6-diaminopimeloyl-D-alanyl-D-alanine in the cytosol. UDP-N-acetylmuramoyl-L-alanyl-D-glutamyl-meso-2,6-diaminopimeloyl-D-alanyl-D-alanine synthetase (EC 6.3.2.10), encoded by CLOINNGCF_964246095_14005 or CLOINNGCF_964246095_16400. MetaNetX MNXR105094.
- Undecaprenyl phosphate + UDP-N-acetylmuramoyl-L-alanyl-D-glutamyl-meso-2,6-diaminopimeloyl-D-alanyl-D-alanine → Undecaprenyl-diphospho-N-acetylmuramoyl-L-alanyl-D-glutamyl-meso-2,6-diaminopimeloyl-D-alanyl-D-alanine + UMP in the cytosol. Phospho-N-acetylmuramoyl-pentapeptide-transferase (meso-2,6-diaminopimelate) (EC 2.7.8.13), encoded by CLOINNGCF_964246095_18555. MetaNetX MNXR102373.
- UDP-N-acetyl-D-glucosamine + Undecaprenyl-diphospho-N-acetylmuramoyl-L-alanyl-D-glutamyl-meso-2,6-diaminopimeloyl-D-alanyl-D-alanine → H+ + Undecaprenyl-diphospho-N-acetylmuramoyl-(N-acetylglucosamine)-L-ala-D-glu-meso-2,6-diaminopimeloyl-D-ala-D-ala + UDP in the cytosol. UDP-N-acetylglucosamine-N-acetylmuramyl-(pentapeptide)pyrophosphoryl-undecaprenol N-acetylglucosamine transferase (EC 2.4.1.227), encoded by CLOINNGCF_964246095_14855. Rhea 31227, 31228; KEGG R05032, R06174; MetaNetX MNXR139325.
- H2O + Cis-tetradec-7-enoyl-[acyl-carrier protein] (n-C14:1) → Acyl carrier protein + H+ + Tetradecenoate (n-C14:1) in the cytosol. Fatty-acyl-ACP hydrolase (EC 3.1.2.14), no gene assigned. MetaNetX MNXR99093.
- H2O + Tetradecanoyl-CoA (n-C14:0CoA) → Coenzyme A + H+ + Tetradecanoate (n-C14:0) in the cytosol. Fatty-acid-CoA thioesterase (tetradecanoate) (EC 3.1.2.2), no gene assigned. MetaNetX MNXR99129.
- ATP [cytosol] + Coenzyme A [cytosol] + H+ [periplasm] + Tetradecenoate (n-C14:1) [periplasm] → AMP [cytosol] + H+ [cytosol] + Diphosphate [cytosol] + Tetradecenoyl-CoA (n-C14:1CoA) [cytosol]. Fatty-acid-CoA ligase (tetradecenoate transport via vectoral Co-A coupling), no gene assigned. MetaNetX MNXR99149.
- ATP [cytosol] + Coenzyme A [cytosol] + H+ [periplasm] + Hexadecenoate (n-C16:1) [periplasm] → AMP [cytosol] + H+ [cytosol] + Hexadecenoyl-CoA (n-C16:1CoA) [cytosol] + Diphosphate [cytosol]. Fatty-acid-CoA ligase (hexadecenoate transport via vectoral Co-A coupling), no gene assigned. MetaNetX MNXR99158.
- H2O + Hexadecenoyl-CoA (n-C16:1CoA) → Coenzyme A + H+ + Hexadecenoate (n-C16:1) in the cytosol. Fatty-acid-CoA thioesterase (hexadecenoate), no gene assigned. MetaNetX MNXR99132.
- ATP [cytosol] + Coenzyme A [cytosol] + H+ [periplasm] + Octadecanoate (n-C18:0) [periplasm] → AMP [cytosol] + H+ [cytosol] + Diphosphate [cytosol] + Stearoyl-CoA (n-C18:0CoA) [cytosol]. Fatty-acid-CoA ligase (octadecanoate transport via vectoral Co-A coupling), no gene assigned. Rhea 51720, 51721; MetaNetX MNXR99167.
- Acetyl-CoA + D-Glucosamine 1-phosphate → N-Acetyl-D-glucosamine 1-phosphate + Coenzyme A + H+ in the cytosol. Glucosamine-1-phosphate N-acetyltransferase (EC 2.3.1.157, 2.3.1.4), encoded by CLOINNGCF_964246095_06995 or CLOINNGCF_964246095_10005 or CLOINNGCF_964246095_18810. MetaNetX MNXR99841.
- N-Acetyl-D-glucosamine 1-phosphate + H+ + UTP → Diphosphate + UDP-N-acetyl-D-glucosamine in the cytosol. UDP-N-acetylglucosamine diphosphorylase (EC 2.7.7.23), encoded by CLOINNGCF_964246095_06995 or CLOINNGCF_964246095_10005 or CLOINNGCF_964246095_18810. MetaNetX MNXR105033.
- Phosphoenolpyruvate + UDP-N-acetyl-D-glucosamine → Phosphate + UDP-N-acetyl-3-O-(1-carboxyvinyl)-D-glucosamine in the cytosol. UDP-N-acetylglucosamine 1-carboxyvinyltransferase (EC 2.5.1.7), encoded by CLOINNGCF_964246095_18700. Rhea 18681, 18682; KEGG R00660; MetaNetX MNXR105032.
- H+ + Nicotinamide adenine dinucleotide phosphate - reduced + UDP-N-acetyl-3-O-(1-carboxyvinyl)-D-glucosamine → Nicotinamide adenine dinucleotide phosphate + UDP-N-acetylmuramate in the cytosol. UDP-N-acetylenolpyruvoylglucosamine reductase (EC 1.3.1.98), encoded by CLOINNGCF_964246095_14445 or CLOINNGCF_964246095_14850. Rhea 12248, 12249; KEGG R03192; MetaNetX MNXR141027.
- L-Alanine + ATP + UDP-N-acetylmuramate → ADP + H+ + Phosphate + UDP-N-acetylmuramoyl-L-alanine in the cytosol. UDP-N-acetylmuramoyl-L-alanine synthetase (EC 6.3.2.8), encoded by CLOINNGCF_964246095_01155. Rhea 23372, 23373; KEGG R03193; MetaNetX MNXR141024.
- ATP + D-Glutamate + UDP-N-acetylmuramoyl-L-alanine → ADP + H+ + Phosphate + UDP-N-acetylmuramoyl-L-alanyl-D-glutamate in the cytosol. UDP-N-acetylmuramoyl-L-alanyl-D-glutamate synthetase (EC 6.3.2.9), encoded by CLOINNGCF_964246095_18560. Rhea 16429, 16430; KEGG R02783; MetaNetX MNXR105038.
- Meso-2,6-Diaminoheptanedioate + ATP + UDP-N-acetylmuramoyl-L-alanyl-D-glutamate → ADP + H+ + Phosphate + UDP-N-acetylmuramoyl-L-alanyl-D-gamma-glutamyl-meso-2,6-diaminopimelate in the cytosol. UDP-N-acetylmuramoyl-L-alanyl-D-glutamyl-meso-2,6-diaminopimelate synthetase (EC 6.3.2.13), encoded by CLOINNGCF_964246095_00395. MetaNetX MNXR105013.
- D-Glucose 1-phosphate + H+ + UTP → Diphosphate + UDPglucose in the cytosol. UTP-glucose-1-phosphate uridylyltransferase (irreversible) (EC 2.7.7.64, 2.7.7.9), encoded by CLOINNGCF_964246095_06995 or CLOINNGCF_964246095_10005. Rhea 19889, 19890; KEGG R00289; MetaNetX MNXR143121.
- D-Fructose 6-phosphate + L-Glutamine → D-Glucosamine 6-phosphate + L-Glutamate in the cytosol. Glutamine-fructose-6-phosphate transaminase (EC 2.6.1.16), encoded by CLOINNGCF_964246095_09280 or CLOINNGCF_964246095_11040 or CLOINNGCF_964246095_11315 or CLOINNGCF_964246095_13670 or CLOINNGCF_964246095_17220. MetaNetX MNXR100107.
- D-Glucosamine 1-phosphate ⇌ D-Glucosamine 6-phosphate in the cytosol. Phosphoglucosamine mutase (EC 5.4.2.10), encoded by CLOINNGCF_964246095_04210. Rhea 23424, 23425; KEGG R02060; MetaNetX MNXR102526.
- D-Glutamate ⇌ L-Glutamate in the cytosol. Glutamate racemase (EC 5.1.1.3), encoded by CLOINNGCF_964246095_04450. Rhea 12813, 12814; KEGG R00260; MetaNetX MNXR100288.
- H2O + 1D-myo-Inositol 1-phosphate → Myo-Inositol + Phosphate in the cytosol. Myo-inositol 1-phosphatase (EC 3.1.3.25), encoded by CLOINNGCF_964246095_03440. Rhea 27670, 27671; KEGG R01185; MetaNetX MNXR101570.
- H2O + Undecaprenyl diphosphate → H+ + Phosphate + Undecaprenyl phosphate in the cytosol. Undecaprenyl-diphosphatase, encoded by CLOINNGCF_964246095_18565. Rhea 17069, 17070; MetaNetX MNXR105042.
- GDP-D-mannose + H2O → GMP + 2 H+ + D-Mannose 1-phosphate in the cytosol. GDP-mannose phyrophosphatase (EC 3.6.1.-, 3.6.1.21), no gene assigned. Rhea 27978, 27979; KEGG R00881; MetaNetX MNXR100092.
- GDP + H+ + D-Mannose 1-phosphate → GDP-D-mannose + Phosphate in the cytosol. Mannose-1-phosphate guanylyltransferase (GDP) (EC 2.7.7.22), encoded by CLOINNGCF_964246095_10005. Rhea 12905, 12906; KEGG R00883; MetaNetX MNXR101376.
Boundary reactions, extracellular space, leaves the system: Undecaprenyl phosphate.

Subsystem: Cell Envelope Biosynthesis